scoGEM: Alanine, aspartate and glutamate metabolism
Organism: Streptomyces coelicolor A3(2)
4 reactions and 5 genes.
The model file names no subsystems; reactions are grouped by the subsystem or pathway that their identifiers have in BiGG, VMH, KEGG or MetaCyc, so a group may be only a fragment of its pathway.

1. 2-oxoglutaramate amidase;2-ketoglutaramate amidase;2-oxoglutaramate omega-amidase (2OGLUAH), EC 3.5.1.111
   2-oxoglutaramate + H2O => 2-Oxoglutarate + Ammonium  (cytoplasm)
   Genes: SCO3807
   Rhea 32963; KEGG R00269; MetaNetX MNXR105306

2. glutamate dehydrogenase (NADP, irreversible) (GLUDyi), EC 1.4.1.4
   2-Oxoglutarate + H+ + NADPH + Ammonium <=> L-Glutamate + H2O + NADP+  (cytoplasm)
   Genes: SCO4683
   Rhea 11615; KEGG R00248; MetaNetX MNXR100086

3. 4-aminobutyrate aminotransferase (ABPYRATA), EC 2.6.1.19
   4-Aminobutanoate + Pyruvate <=> L-Alanine + Succinic semialdehyde  (cytoplasm)
   Genes: gabT [SCO5676] or SCO7034
   Rhea 32266; KEGG R10178; MetaNetX MNXR113544

4. alanine:glyoxylate aminotransferase;alanine--glyoxylate aminotransferase;serine--pyruvate aminotransferase (AGT), EC 2.6.1.44
   L-Alanine + Glyoxylate <=> Glycine + Pyruvate  (cytoplasm)
   Genes: SCO6412
   Rhea 24248; KEGG R00369; MetaNetX MNXR95618

Genes: SCO3807, gabT, SCO7034, SCO6412, SCO4683